# Metabolic pathways - Mycobacterium gallinarum (part 2 of 9)
KEGG pathway mgau01100
Organism: Mycobacterium gallinarum (Prokaryotes > Bacteria > Actinomycetota > Mycobacterium)
Projected from a reference pathway through KEGG orthologs, so not all of it need apply to this organism.

## Valine/isoleucine biosynthesis, pyruvate => valine / 2-oxobutanoate => isoleucine (module M00019, complete in this genome)
1) Pyruvate <=> (S)-2-Acetolactate. (S)-2-Acetolactate + CO2 <=> 2 Pyruvate (R00226, EC 2.2.1.6). Catalysed by acetolactate synthase I/II/III large subunit: ilvB (MGALJ_05650), MGALJ_34790, MGALJ_55390; acetolactate synthase I/III small subunit: ilvH (MGALJ_05660).
2) (S)-2-Acetolactate <=> 3-Hydroxy-3-methyl-2-oxobutanoic acid (R05071, EC 1.1.1.86). Catalysed by ketol-acid reductoisomerase: ilvC (MGALJ_05670).
3) 3-Hydroxy-3-methyl-2-oxobutanoic acid => (R)-2,3-Dihydroxy-3-methylbutanoate. (R)-2,3-Dihydroxy-3-methylbutanoate + NADP+ <=> 3-Hydroxy-3-methyl-2-oxobutanoic acid + NADPH + H+ (R04440, EC 1.1.1.86). Catalysed by ketol-acid reductoisomerase: ilvC.
  Alternative to steps 2-3: (S)-2-Acetolactate => (R)-2,3-Dihydroxy-3-methylbutanoate. (R)-2,3-Dihydroxy-3-methylbutanoate + NADP+ <=> (S)-2-Acetolactate + NADPH + H+ (R04439, EC 1.1.1.86). Catalysed by ketol-acid reductoisomerase: ilvC.
4) (R)-2,3-Dihydroxy-3-methylbutanoate <=> 3-Methyl-2-oxobutanoic acid. (R)-2,3-Dihydroxy-3-methylbutanoate <=> 3-Methyl-2-oxobutanoic acid + H2O (R04441, EC 4.2.1.9). Catalysed by dihydroxy-acid dehydratase: ilvD (MGALJ_46760).
5) 3-Methyl-2-oxobutanoic acid <=> L-Valine. L-Valine + 2-Oxoglutarate <=> 3-Methyl-2-oxobutanoic acid + L-Glutamate (R01214, EC 2.6.1.42). Catalysed by branched-chain amino acid aminotransferase: ilvE (MGALJ_20750).
6) New starting compound: 2-Oxobutanoate <=> (S)-2-Aceto-2-hydroxybutanoate. Pyruvate + 2-Oxobutanoate <=> (S)-2-Aceto-2-hydroxybutanoate + CO2 (R08648, EC 2.2.1.6). Catalysed by acetolactate synthase I/II/III large subunit: ilvB, MGALJ_34790, MGALJ_55390; acetolactate synthase I/III small subunit: ilvH.
7) (S)-2-Aceto-2-hydroxybutanoate <=> (R)-3-Hydroxy-3-methyl-2-oxopentanoate (R05069, EC 1.1.1.86). Catalysed by ketol-acid reductoisomerase: ilvC.
8) (R)-3-Hydroxy-3-methyl-2-oxopentanoate => (R)-2,3-Dihydroxy-3-methylpentanoate. (R)-2,3-Dihydroxy-3-methylpentanoate + NADP+ <=> (R)-3-Hydroxy-3-methyl-2-oxopentanoate + NADPH + H+ (R05068, EC 1.1.1.86). Catalysed by ketol-acid reductoisomerase: ilvC.
9) (R)-2,3-Dihydroxy-3-methylpentanoate <=> (S)-3-Methyl-2-oxopentanoic acid. (R)-2,3-Dihydroxy-3-methylpentanoate <=> (S)-3-Methyl-2-oxopentanoic acid + H2O (R05070, EC 4.2.1.9). Catalysed by dihydroxy-acid dehydratase: ilvD.
10) (S)-3-Methyl-2-oxopentanoic acid <=> L-Isoleucine. L-Isoleucine + 2-Oxoglutarate <=> (S)-3-Methyl-2-oxopentanoic acid + L-Glutamate (R02199, EC 2.6.1.42). Catalysed by branched-chain amino acid aminotransferase: ilvE.

## Glycolysis (Embden-Meyerhof pathway), glucose => pyruvate (module M00001, complete in this genome)
1) alpha-D-Glucose <=> alpha-D-Glucose 6-phosphate. ATP + alpha-D-Glucose <=> ADP + alpha-D-Glucose 6-phosphate (R01786, EC 2.7.1.2). Catalysed by glucokinase: MGALJ_54280. Alternatively: Polyphosphate + alpha-D-Glucose <=> Polyphosphate + alpha-D-Glucose 6-phosphate (R02189, EC 2.7.1.63). Catalysed by polyphosphate glucokinase: MGALJ_09180.
2) alpha-D-Glucose 6-phosphate <=> D-Fructose 6-phosphate. Reaction R13199 (pgi), as in step 9 of module M00004.
3) D-Fructose 6-phosphate <=> D-Fructose 1,6-bisphosphate. ATP + D-Fructose 6-phosphate <=> ADP + D-Fructose 1,6-bisphosphate (R00756, EC 2.7.1.11). Catalysed by 6-phosphofructokinase 2: pfkB (MGALJ_01530); ATP-dependent phosphofructokinase / diphosphate-dependent phosphofructokinase: pfkA (MGALJ_05570).
4) D-Fructose 1,6-bisphosphate <=> Glycerone phosphate + D-Glyceraldehyde 3-phosphate (R01068, EC 4.1.2.13). Catalysed by fructose-bisphosphate aldolase, class I: MGALJ_19300; fructose-bisphosphate aldolase, class II: fbaA (MGALJ_49160).
5) Glycerone phosphate <=> D-Glyceraldehyde 3-phosphate. D-Glyceraldehyde 3-phosphate <=> Glycerone phosphate (R01015, EC 5.3.1.1). Catalysed by triosephosphate isomerase (TIM): tpiA (MGALJ_12030).
6) D-Glyceraldehyde 3-phosphate <=> 3-Phospho-D-glyceroyl phosphate. D-Glyceraldehyde 3-phosphate + Orthophosphate + NAD+ <=> 3-Phospho-D-glyceroyl phosphate + NADH + H+ (R01061, EC 1.2.1.12). Catalysed by glyceraldehyde 3-phosphate dehydrogenase (phosphorylating): gapA (MGALJ_12010).
7) 3-Phospho-D-glyceroyl phosphate <=> 3-Phospho-D-glycerate. ATP + 3-Phospho-D-glycerate <=> ADP + 3-Phospho-D-glyceroyl phosphate (R01512, EC 2.7.2.3). Catalysed by phosphoglycerate kinase: pgk (MGALJ_12020).
8) 3-Phospho-D-glycerate <=> 2-Phospho-D-glycerate. 2-Phospho-D-glycerate <=> 3-Phospho-D-glycerate (R01518, EC 5.4.2.11). Catalysed by 2,3-bisphosphoglycerate-dependent phosphoglycerate mutase: gpmA (MGALJ_50750).
9) 2-Phospho-D-glycerate <=> Phosphoenolpyruvate. 2-Phospho-D-glycerate <=> Phosphoenolpyruvate + H2O (R00658, EC 4.2.1.11). Catalysed by enolase 1/2/3: eno (MGALJ_33040).
10) Phosphoenolpyruvate <=> Pyruvate. ATP + Pyruvate <=> ADP + Phosphoenolpyruvate (R00200, EC 2.7.1.40). Catalysed by pyruvate kinase: pyk (MGALJ_19990).

## Histidine biosynthesis, PRPP => histidine (module M00026, complete in this genome)
1) 5-Phospho-alpha-D-ribose 1-diphosphate <=> 1-(5-Phospho-D-ribosyl)-ATP. 1-(5-Phospho-D-ribosyl)-ATP + Diphosphate <=> ATP + 5-Phospho-alpha-D-ribose 1-diphosphate (R01071, EC 2.4.2.17). Catalysed by ATP phosphoribosyltransferase: hisG (MGALJ_14180).
2) 1-(5-Phospho-D-ribosyl)-ATP <=> Phosphoribosyl-AMP. 1-(5-Phospho-D-ribosyl)-ATP + H2O <=> Phosphoribosyl-AMP + Diphosphate (R04035, EC 3.6.1.31). Catalysed by phosphoribosyl-ATP pyrophosphohydrolase: hisE (MGALJ_14170).
3) Phosphoribosyl-AMP <=> 5-(5-Phospho-D-ribosylaminoformimino)-1-(5-phosphoribosyl)-imidazole-4-carboxamide. Phosphoribosyl-AMP + H2O <=> 5-(5-Phospho-D-ribosylaminoformimino)-1-(5-phosphoribosyl)-imidazole-4-carboxamide (R04037, EC 3.5.4.19). Catalysed by phosphoribosyl-AMP cyclohydrolase: hisI (MGALJ_13200).
4) 5-(5-Phospho-D-ribosylaminoformimino)-1-(5-phosphoribosyl)-imidazole-4-carboxamide <=> N-(5'-Phospho-D-1'-ribulosylformimino)-5-amino-1-(5''-phospho-D-ribosyl)-4-imidazolecarboxamide (R04640, EC 5.3.1.16). Catalysed by phosphoribosyl isomerase A: priA_2 (MGALJ_13170).
5) N-(5'-Phospho-D-1'-ribulosylformimino)-5-amino-1-(5''-phospho-D-ribosyl)-4-imidazolecarboxamide <=> D-erythro-1-(Imidazol-4-yl)glycerol 3-phosphate. N-(5'-Phospho-D-1'-ribulosylformimino)-5-amino-1-(5''-phospho-D-ribosyl)-4-imidazolecarboxamide + L-Glutamine <=> D-erythro-1-(Imidazol-4-yl)glycerol 3-phosphate + 1-(5'-Phosphoribosyl)-5-amino-4-imidazolecarboxamide + L-Glutamate (R04558, EC 4.3.2.10). Catalysed by imidazole glycerol-phosphate synthase subunit HisF: hisF (MGALJ_13190); imidazole glycerol-phosphate synthase subunit HisH: hisH (MGALJ_13160).
6) D-erythro-1-(Imidazol-4-yl)glycerol 3-phosphate <=> 3-(Imidazol-4-yl)-2-oxopropyl phosphate. D-erythro-1-(Imidazol-4-yl)glycerol 3-phosphate <=> 3-(Imidazol-4-yl)-2-oxopropyl phosphate + H2O (R03457, EC 4.2.1.19). Catalysed by imidazoleglycerol-phosphate dehydratase: hisB (MGALJ_13150).
7) 3-(Imidazol-4-yl)-2-oxopropyl phosphate <=> L-Histidinol phosphate. L-Histidinol phosphate + 2-Oxoglutarate <=> 3-(Imidazol-4-yl)-2-oxopropyl phosphate + L-Glutamate (R03243, EC 2.6.1.9). Catalysed by histidinol-phosphate aminotransferase: hisC (MGALJ_13140), MGALJ_21160, pat (MGALJ_41140), MGALJ_55420.
8) L-Histidinol phosphate <=> L-Histidinol. L-Histidinol phosphate + H2O <=> L-Histidinol + Orthophosphate (R03013, EC 3.1.3.15). Catalysed by histidinol-phosphatase: MGALJ_59530.
9) L-Histidinol <=> L-Histidinal. L-Histidinol + NAD+ <=> L-Histidinal + NADH + H+ (R03012, EC 1.1.1.23). Catalysed by histidinol dehydrogenase: hisD (MGALJ_13130).
10) L-Histidinal <=> L-Histidine. L-Histidinal + H2O + NAD+ <=> L-Histidine + NADH + H+ (R01163, EC 1.1.1.23). Catalysed by histidinol dehydrogenase: hisD.

## Lysine biosynthesis, succinyl-DAP pathway, aspartate => lysine (module M00016, complete in this genome)
1) L-Aspartate <=> 4-Phospho-L-aspartate. ATP + L-Aspartate <=> ADP + 4-Phospho-L-aspartate (R00480, EC 2.7.2.4). Catalysed by aspartate kinase: ask (MGALJ_40300).
2) 4-Phospho-L-aspartate <=> L-Aspartate 4-semialdehyde. L-Aspartate 4-semialdehyde + Orthophosphate + NADP+ <=> 4-Phospho-L-aspartate + NADPH + H+ (R02291, EC 1.2.1.11). Catalysed by aspartate-semialdehyde dehydrogenase: asd (MGALJ_40290).
3) L-Aspartate 4-semialdehyde <=> (2S,4S)-4-Hydroxy-2,3,4,5-tetrahydrodipicolinate. L-Aspartate 4-semialdehyde + Pyruvate <=> (2S,4S)-4-Hydroxy-2,3,4,5-tetrahydrodipicolinate + H2O (R10147, EC 4.3.3.7). Catalysed by 4-hydroxy-tetrahydrodipicolinate synthase: MGALJ_00610, MGALJ_04360, dapA (MGALJ_08450).
4) (2S,4S)-4-Hydroxy-2,3,4,5-tetrahydrodipicolinate <=> 2,3,4,5-Tetrahydrodipicolinate. 2,3,4,5-Tetrahydrodipicolinate + NAD+ + H2O <=> (2S,4S)-4-Hydroxy-2,3,4,5-tetrahydrodipicolinate + NADH + H+ (R04198, EC 1.17.1.8). Catalysed by 4-hydroxy-tetrahydrodipicolinate reductase: dapB_4 (MGALJ_04050), dapB_5 (MGALJ_08290). Alternatively: 2,3,4,5-Tetrahydrodipicolinate + NADP+ + H2O <=> (2S,4S)-4-Hydroxy-2,3,4,5-tetrahydrodipicolinate + NADPH + H+ (R04199, EC 1.17.1.8). Catalysed by 4-hydroxy-tetrahydrodipicolinate reductase: dapB_4, dapB_5.
5) 2,3,4,5-Tetrahydrodipicolinate <=> N-Succinyl-2-L-amino-6-oxoheptanedioate. Succinyl-CoA + 2,3,4,5-Tetrahydrodipicolinate + H2O <=> CoA + N-Succinyl-2-L-amino-6-oxoheptanedioate (R04365, EC 2.3.1.117). Catalysed by 2,3,4,5-tetrahydropyridine-2,6-dicarboxylate N-succinyltransferase: dapD (MGALJ_28730).
6) N-Succinyl-2-L-amino-6-oxoheptanedioate <=> N-Succinyl-LL-2,6-diaminoheptanedioate. N-Succinyl-LL-2,6-diaminoheptanedioate + 2-Oxoglutarate <=> N-Succinyl-2-L-amino-6-oxoheptanedioate + L-Glutamate (R04475, EC 2.6.1.17). Catalysed by acetylornithine/N-succinyldiaminopimelate aminotransferase: argD (MGALJ_18910); N-succinyldiaminopimelate aminotransferase: MGALJ_35920.
7) N-Succinyl-LL-2,6-diaminoheptanedioate <=> LL-2,6-Diaminoheptanedioate. N-Succinyl-LL-2,6-diaminoheptanedioate + H2O <=> Succinate + LL-2,6-Diaminoheptanedioate (R02734, EC 3.5.1.18). Catalysed by succinyl-diaminopimelate desuccinylase: dapE (MGALJ_28720).
8) LL-2,6-Diaminoheptanedioate <=> meso-2,6-Diaminoheptanedioate (R02735, EC 5.1.1.7). Catalysed by diaminopimelate epimerase: dapF (MGALJ_08910).
9) meso-2,6-Diaminoheptanedioate <=> L-Lysine. meso-2,6-Diaminoheptanedioate <=> L-Lysine + CO2 (R00451, EC 4.1.1.20). Catalysed by diaminopimelate decarboxylase: lysA_1 (MGALJ_17650), lysA_2 (MGALJ_27310).

## Cobalamin biosynthesis, cobyrinate a,c-diamide => cobalamin (module M00122, complete in this genome)
1) Cob(II)yrinate a,c diamide <=> Adenosyl cobyrinate a,c diamide. 2 ATP + 2 Cob(II)yrinate a,c diamide + [Reduced NADPH---hemoprotein reductase] <=> 2 Triphosphate + 2 Adenosyl cobyrinate a,c diamide + [Oxidized NADPH---hemoprotein reductase] (R12184, EC 2.5.1.17). Catalysed by cob(I)alamin adenosyltransferase: MGALJ_27100; cob(I)alamin adenosyltransferase: cobO (MGALJ_07880).
2) Adenosyl cobyrinate a,c diamide <=> Adenosyl cobyrinate hexaamide. Adenosyl cobyrinate a,c diamide + 4 L-Glutamine + 4 ATP + 4 H2O <=> Adenosyl cobyrinate hexaamide + 4 L-Glutamate + 4 Orthophosphate + 4 ADP (R05225, EC 6.3.5.10). Catalysed by adenosylcobyric acid synthase: cobQ (MGALJ_07620).
3) Adenosyl cobyrinate hexaamide <=> Adenosyl cobinamide. ATP + Adenosyl cobyrinate hexaamide + (R)-1-Aminopropan-2-ol <=> ADP + Orthophosphate + Adenosyl cobinamide (R07302, EC 6.3.1.10). Catalysed by adenosylcobinamide-phosphate synthase: cobD (MGALJ_21200).
4) Adenosyl cobinamide <=> Adenosyl cobinamide phosphate. Adenosyl cobinamide + ATP <=> Adenosyl cobinamide phosphate + ADP (R05221, EC 2.7.1.156). Catalysed by adenosylcobinamide kinase / adenosylcobinamide-phosphate guanylyltransferase: cobU (MGALJ_20710). Alternatively: Adenosyl cobinamide + GTP <=> Adenosyl cobinamide phosphate + GDP (R06558, EC 2.7.1.156). Catalysed by adenosylcobinamide kinase / adenosylcobinamide-phosphate guanylyltransferase: cobU.
  Alternative to steps 3-4: Adenosyl cobyrinate hexaamide <=> Adenosyl cobinamide phosphate. Adenosyl cobyrinate hexaamide + D-1-Aminopropan-2-ol O-phosphate + ATP <=> Adenosyl cobinamide phosphate + ADP + Orthophosphate (R06529, EC 6.3.1.10). Catalysed by adenosylcobinamide-phosphate synthase: cobD.
5) Adenosyl cobinamide phosphate <=> Adenosine-GDP-cobinamide. Adenosyl cobinamide phosphate + GTP <=> Adenosine-GDP-cobinamide + Diphosphate (R05222, EC 2.7.7.62). Catalysed by adenosylcobinamide kinase / adenosylcobinamide-phosphate guanylyltransferase: cobU.
6) New starting compound: Dimethylbenzimidazole <=> N1-(5-Phospho-alpha-D-ribosyl)-5,6-dimethylbenzimidazole. Nicotinate D-ribonucleotide + Dimethylbenzimidazole <=> Nicotinate + N1-(5-Phospho-alpha-D-ribosyl)-5,6-dimethylbenzimidazole + H+ (R04148, EC 2.4.2.21). Catalysed by nicotinate-nucleotide--dimethylbenzimidazole phosphoribosyltransferase: cobT (MGALJ_20720).
7) N1-(5-Phospho-alpha-D-ribosyl)-5,6-dimethylbenzimidazole <=> alpha-Ribazole. N1-(5-Phospho-alpha-D-ribosyl)-5,6-dimethylbenzimidazole + H2O <=> alpha-Ribazole + Orthophosphate (R04594, EC 3.1.3.73). Catalysed by ribonuclease H / adenosylcobalamin/alpha-ribazole phosphatase: MGALJ_21130.
8) Adenosine-GDP-cobinamide + alpha-Ribazole <=> Cobamide coenzyme. Cobamide coenzyme + GMP <=> Adenosine-GDP-cobinamide + alpha-Ribazole (R05223, EC 2.7.8.26). Catalysed by adenosylcobinamide-GDP ribazoletransferase: cobS (MGALJ_20730).

## Gluconeogenesis, oxaloacetate => fructose-6P (module M00003, complete in this genome)
1) Oxaloacetate <=> Phosphoenolpyruvate. GTP + Oxaloacetate <=> GDP + Phosphoenolpyruvate + CO2 (R00431, EC 4.1.1.32). Catalysed by phosphoenolpyruvate carboxykinase (GTP): pckG (MGALJ_47030). Alternatively: ITP + Oxaloacetate <=> IDP + Phosphoenolpyruvate + CO2 (R00726, EC 4.1.1.32). Catalysed by phosphoenolpyruvate carboxykinase (GTP): pckG.
2) Phosphoenolpyruvate <=> 2-Phospho-D-glycerate. Reaction R00658 (eno), as in step 9 of module M00001.
3) 2-Phospho-D-glycerate <=> 3-Phospho-D-glycerate. Reaction R01518 (gpmA), as in step 8 of module M00001.
4) 3-Phospho-D-glycerate <=> 3-Phospho-D-glyceroyl phosphate. Reaction R01512 (pgk), as in step 7 of module M00001.
5) 3-Phospho-D-glyceroyl phosphate <=> D-Glyceraldehyde 3-phosphate. Reaction R01061 (gapA), as in step 6 of module M00001.
6) D-Glyceraldehyde 3-phosphate <=> Glycerone phosphate. Reaction R01015 (tpiA), as in step 5 of module M00001.
7) Glycerone phosphate + D-Glyceraldehyde 3-phosphate <=> D-Fructose 1,6-bisphosphate. Reaction R01068 (MGALJ_19300, fbaA), as in step 4 of module M00001.
8) D-Fructose 1,6-bisphosphate <=> D-Fructose 6-phosphate. D-Fructose 1,6-bisphosphate + H2O <=> D-Fructose 6-phosphate + Orthophosphate (R00762, EC 3.1.3.11). Catalysed by fructose-1,6-bisphosphatase II: glpX (MGALJ_31330).

## C5 isoprenoid biosynthesis, non-mevalonate pathway (module M00096, complete in this genome)
1) D-Glyceraldehyde 3-phosphate + Pyruvate <=> 1-Deoxy-D-xylulose 5-phosphate. Pyruvate + D-Glyceraldehyde 3-phosphate <=> 1-Deoxy-D-xylulose 5-phosphate + CO2 (R05636, EC 2.2.1.7). Catalysed by 1-deoxy-D-xylulose-5-phosphate synthase: dxs (MGALJ_09410).
2) 1-Deoxy-D-xylulose 5-phosphate <=> 2-C-Methyl-D-erythritol 4-phosphate. 2-C-Methyl-D-erythritol 4-phosphate + NADP+ <=> 1-Deoxy-D-xylulose 5-phosphate + NADPH + H+ (R05688, EC 1.1.1.267). Catalysed by 1-deoxy-D-xylulose-5-phosphate reductoisomerase: dxr (MGALJ_07490).
3) 2-C-Methyl-D-erythritol 4-phosphate <=> 4-(Cytidine 5'-diphospho)-2-C-methyl-D-erythritol. 2-C-Methyl-D-erythritol 4-phosphate + CTP <=> 4-(Cytidine 5'-diphospho)-2-C-methyl-D-erythritol + Diphosphate (R05633, EC 2.7.7.60). Catalysed by 2-C-methyl-D-erythritol 4-phosphate cytidylyltransferase: ispD (MGALJ_24990), MGALJ_25000.
4) 4-(Cytidine 5'-diphospho)-2-C-methyl-D-erythritol <=> 2-Phospho-4-(cytidine 5'-diphospho)-2-C-methyl-D-erythritol. 4-(Cytidine 5'-diphospho)-2-C-methyl-D-erythritol + ATP <=> 2-Phospho-4-(cytidine 5'-diphospho)-2-C-methyl-D-erythritol + ADP (R05634, EC 2.7.1.148). Catalysed by 4-diphosphocytidyl-2-C-methyl-D-erythritol kinase: ispE (MGALJ_33330).
5) 2-Phospho-4-(cytidine 5'-diphospho)-2-C-methyl-D-erythritol <=> 2-C-Methyl-D-erythritol 2,4-cyclodiphosphate. 2-Phospho-4-(cytidine 5'-diphospho)-2-C-methyl-D-erythritol <=> 2-C-Methyl-D-erythritol 2,4-cyclodiphosphate + CMP (R05637, EC 4.6.1.12). Catalysed by 2-C-methyl-D-erythritol 2,4-cyclodiphosphate synthase: ispF (MGALJ_38850).
6) 2-C-Methyl-D-erythritol 2,4-cyclodiphosphate <=> 1-Hydroxy-2-methyl-2-butenyl 4-diphosphate. 2-C-Methyl-D-erythritol 2,4-cyclodiphosphate + 2 Reduced ferredoxin <=> 1-Hydroxy-2-methyl-2-butenyl 4-diphosphate + H2O + 2 Oxidized ferredoxin (R08689, EC 1.17.7.1). Catalysed by (E)-4-hydroxy-3-methylbut-2-enyl-diphosphate synthase: ispG (MGALJ_07510). Alternatively: 1-Hydroxy-2-methyl-2-butenyl 4-diphosphate + H2O + Oxidized flavodoxin <=> 2-C-Methyl-D-erythritol 2,4-cyclodiphosphate + Reduced flavodoxin (R10859, EC 1.17.7.3). Catalysed by (E)-4-hydroxy-3-methylbut-2-enyl-diphosphate synthase: ispG.
7) 1-Hydroxy-2-methyl-2-butenyl 4-diphosphate <=> Isopentenyl diphosphate. 1-Hydroxy-2-methyl-2-butenyl 4-diphosphate + 2 Reduced ferredoxin + 2 H+ <=> Isopentenyl diphosphate + 2 Oxidized ferredoxin + H2O (R05884, EC 1.17.7.4). Catalysed by 4-hydroxy-3-methylbut-2-en-1-yl diphosphate reductase: ispH (MGALJ_31170).
8) Isopentenyl diphosphate <=> Dimethylallyl diphosphate (R01123, EC 5.3.3.2). Catalysed by isopentenyl-diphosphate Delta-isomerase: fni (MGALJ_06130).

## Heme biosynthesis, bacteria, glutamyl-tRNA => coproporphyrin III => heme (module M00926, complete in this genome)
1) L-Glutamyl-tRNA(Glu) <=> (S)-4-Amino-5-oxopentanoate. L-Glutamyl-tRNA(Glu) + NADPH + H+ <=> (S)-4-Amino-5-oxopentanoate + tRNA(Glu) + NADP+ (R04109, EC 1.2.1.70). Catalysed by glutamyl-tRNA reductase: hemA (MGALJ_50910).
2) (S)-4-Amino-5-oxopentanoate <=> 5-Aminolevulinate. 5-Aminolevulinate <=> (S)-4-Amino-5-oxopentanoate (R02272, EC 5.4.3.8). Catalysed by glutamate-1-semialdehyde 2,1-aminomutase: hemL (MGALJ_51070).
3) 5-Aminolevulinate <=> Porphobilinogen. 2 5-Aminolevulinate <=> Porphobilinogen + 2 H2O (R00036, EC 4.2.1.24). Catalysed by porphobilinogen synthase: hemB (MGALJ_50940).
4) Porphobilinogen <=> Hydroxymethylbilane. 4 Porphobilinogen + H2O <=> Hydroxymethylbilane + 4 Ammonia (R00084, EC 2.5.1.61). Catalysed by hydroxymethylbilane synthase: hemC (MGALJ_50920).
5) Hydroxymethylbilane <=> Uroporphyrinogen III. Hydroxymethylbilane <=> Uroporphyrinogen III + H2O (R03165, EC 4.2.1.75). Catalysed by uroporphyrinogen-III synthase: MGALJ_47560; uroporphyrinogen III methyltransferase / synthase: hemD (MGALJ_50930).
6) Uroporphyrinogen III <=> Coproporphyrinogen III. Uroporphyrinogen III <=> Coproporphyrinogen III + 4 CO2 (R03197, EC 4.1.1.37). Catalysed by uroporphyrinogen decarboxylase: hemE (MGALJ_09460).
7) Coproporphyrinogen III <=> Coproporphyrin III. Coproporphyrinogen III + 3 Oxygen <=> Coproporphyrin III + 3 Hydrogen peroxide (R04178, EC 1.3.3.15). Catalysed by protoporphyrinogen/coproporphyrinogen III oxidase: hemG (MGALJ_09470).
8) Coproporphyrin III <=> Fe-coproporphyrin III. Fe-coproporphyrin III + 2 H+ <=> Coproporphyrin III + Fe2+ (R11329, EC 4.99.1.9). Catalysed by protoporphyrin/coproporphyrin ferrochelatase: hemH (MGALJ_12580).
9) Fe-coproporphyrin III <=> Heme. Fe-coproporphyrin III + 2 Hydrogen peroxide <=> Heme + 2 CO2 + 4 H2O (R11522, EC 1.3.98.5). Catalysed by hydrogen peroxide-dependent heme synthase: MGALJ_09480.

## Deoxyribonucleotide biosynthesis, ADP/GDP/CDP/UDP => dATP/dGTP/dCTP/dUTP (module M00053, complete in this genome)
1) ADP <=> dADP. dADP + Thioredoxin disulfide + H2O <=> Thioredoxin + ADP (R02017, EC 1.17.4.1). Catalysed by ribonucleoside-diphosphate reductase alpha chain: nrdE (MGALJ_05030); ribonucleoside-diphosphate reductase beta chain: MGALJ_02410, nrdF2 (MGALJ_05120).
2) dADP <=> dATP. ATP + dADP <=> ADP + dATP (R01137, EC 2.7.4.6). Catalysed by nucleoside-diphosphate kinase: ndk (MGALJ_23320).
3) New starting compound: GDP <=> dGDP. dGDP + Thioredoxin disulfide + H2O <=> GDP + Thioredoxin (R02019, EC 1.17.4.1). Catalysed by ribonucleoside-diphosphate reductase alpha chain: nrdE; ribonucleoside-diphosphate reductase beta chain: MGALJ_02410, nrdF2.
4) dGDP <=> dGTP. ATP + dGDP <=> ADP + dGTP (R01857, EC 2.7.4.6). Catalysed by nucleoside-diphosphate kinase: ndk.
5) New starting compound: CDP <=> dCDP. dCDP + Thioredoxin disulfide + H2O <=> Thioredoxin + CDP (R02024, EC 1.17.4.1). Catalysed by ribonucleoside-diphosphate reductase alpha chain: nrdE; ribonucleoside-diphosphate reductase beta chain: MGALJ_02410, nrdF2.
6) dCDP <=> dCTP. ATP + dCDP <=> ADP + dCTP (R02326, EC 2.7.4.6). Catalysed by nucleoside-diphosphate kinase: ndk.
7) New starting compound: UDP <=> dUDP. dUDP + Thioredoxin disulfide + H2O <=> Thioredoxin + UDP (R02018, EC 1.17.4.1). Catalysed by ribonucleoside-diphosphate reductase alpha chain: nrdE; ribonucleoside-diphosphate reductase beta chain: MGALJ_02410, nrdF2.
8) dUDP <=> dUTP. ATP + dUDP <=> ADP + dUTP (R02331, EC 2.7.4.6). Catalysed by nucleoside-diphosphate kinase: ndk.

## Siroheme biosynthesis, glutamyl-tRNA => siroheme (module M00846, complete in this genome)
1) L-Glutamyl-tRNA(Glu) <=> (S)-4-Amino-5-oxopentanoate. Reaction R04109 (hemA), as in step 1 of module M00926.
2) (S)-4-Amino-5-oxopentanoate <=> 5-Aminolevulinate. Reaction R02272 (hemL), as in step 2 of module M00926.
3) 5-Aminolevulinate <=> Porphobilinogen. Reaction R00036 (hemB), as in step 3 of module M00926.
4) Porphobilinogen <=> Hydroxymethylbilane. Reaction R00084 (hemC), as in step 4 of module M00926.
5) Hydroxymethylbilane <=> Uroporphyrinogen III. Reaction R03165 (MGALJ_47560, hemD), as in step 5 of module M00926.
6) Uroporphyrinogen III <=> Precorrin 2. 2 S-Adenosyl-L-methionine + Uroporphyrinogen III <=> 2 S-Adenosyl-L-homocysteine + Precorrin 2 (R03194, EC 2.1.1.107). Catalysed by uroporphyrin-III C-methyltransferase / precorrin-2 dehydrogenase / sirohydrochlorin ferrochelatase: cobA (MGALJ_07900); uroporphyrinogen III methyltransferase / synthase: hemD.
7) Precorrin 2 <=> Sirohydrochlorin. Precorrin 2 + NAD+ <=> Sirohydrochlorin + NADH + H+ (R03947, EC 1.3.1.76). Catalysed by uroporphyrin-III C-methyltransferase / precorrin-2 dehydrogenase / sirohydrochlorin ferrochelatase: cobA.
8) Sirohydrochlorin <=> Siroheme. Siroheme + 2 H+ <=> Fe2+ + Sirohydrochlorin (R02864, EC 4.99.1.4). Catalysed by uroporphyrin-III C-methyltransferase / precorrin-2 dehydrogenase / sirohydrochlorin ferrochelatase: cobA.

## Trans-cinnamate degradation, trans-cinnamate => acetyl-CoA (module M00545, complete in this genome)
1) trans-Cinnamate <=> cis-3-(3-Carboxyethenyl)-3,5-cyclohexadiene-1,2-diol. trans-Cinnamate + Oxygen + NADH + H+ <=> cis-3-(3-Carboxyethenyl)-3,5-cyclohexadiene-1,2-diol + NAD+ (R06783, EC 1.14.12.19). Catalysed by 3-phenylpropionate/trans-cinnamate dioxygenase ferredoxin reductase component: MGALJ_13540, MGALJ_16890, MGALJ_42680, MGALJ_53860, MGALJ_59840.
2) cis-3-(3-Carboxyethenyl)-3,5-cyclohexadiene-1,2-diol <=> trans-2,3-Dihydroxycinnamate. Reaction R06785. No gene is listed for this step.
3) From the substrate of step 1: trans-Cinnamate <=> trans-3-Hydroxycinnamate. Reaction R06781. No gene is listed for this step.
4) trans-3-Hydroxycinnamate <=> trans-2,3-Dihydroxycinnamate. trans-3-Hydroxycinnamate + Oxygen + NADH + H+ <=> trans-2,3-Dihydroxycinnamate + H2O + NAD+ (R06787, EC 1.14.13.127). Catalysed by 3-(3-hydroxy-phenyl)propionate hydroxylase: mhpA_1 (MGALJ_07260), mhpA_2 (MGALJ_07310), mhpA_4 (MGALJ_26340).
5) trans-2,3-Dihydroxycinnamate <=> 2-Hydroxy-6-ketononatrienedioate. trans-2,3-Dihydroxycinnamate + Oxygen <=> 2-Hydroxy-6-ketononatrienedioate (R06788, EC 1.13.11.16). Catalysed by 2,3-dihydroxyphenylpropionate 1,2-dioxygenase: mhpB (MGALJ_26330).
6) 2-Hydroxy-6-ketononatrienedioate <=> 2-Hydroxy-2,4-pentadienoate. 2-Hydroxy-6-ketononatrienedioate + H2O <=> 2-Hydroxy-2,4-pentadienoate + Fumarate (R06789, EC 3.7.1.14). Catalysed by 2-hydroxy-6-oxonona-2,4-dienedioate hydrolase: mhpC (MGALJ_00460), MGALJ_26350.
7) 2-Hydroxy-2,4-pentadienoate <=> 4-Hydroxy-2-oxopentanoate. 2-Hydroxy-2,4-pentadienoate + H2O <=> 4-Hydroxy-2-oxopentanoate (R02601, EC 4.2.1.80). Catalysed by 2-keto-4-pentenoate hydratase: MGALJ_38000, MGALJ_59910.
8) 4-Hydroxy-2-oxopentanoate <=> Acetaldehyde. Acetaldehyde + Pyruvate <=> 4-Hydroxy-2-oxopentanoate (R00750, EC 4.1.3.39). Catalysed by 4-hydroxy 2-oxovalerate aldolase: bphI-2 (MGALJ_37980).
9) Acetaldehyde <=> Acetyl-CoA. Acetaldehyde + CoA + NAD+ <=> Acetyl-CoA + NADH + H+ (R00228, EC 1.2.1.10). Catalysed by acetaldehyde dehydrogenase: mhpF (MGALJ_37990).

## Pyrimidine deoxyribonucleotide biosynthesis, UDP => dTTP (module M00938, complete in this genome)
1) UDP <=> dUDP. Reaction R02018 (nrdE, MGALJ_02410, nrdF2), as in step 7 of module M00053.
2) dUDP <=> dUTP. Reaction R02331 (ndk), as in step 8 of module M00053.
3) dUTP <=> dUMP. dUTP + H2O <=> dUMP + Diphosphate (R02100, EC 3.6.1.23). Catalysed by dUTP diphosphatase: dut (MGALJ_09230).
4) dUMP <=> dTMP. dUMP + 5,10-Methylenetetrahydrofolate <=> Dihydrofolate + dTMP (R02101, EC 2.1.1.45). Catalysed by thymidylate synthase: thyA (MGALJ_08380). Alternatively: 5,10-Methylenetetrahydrofolate + dUMP + NADPH + H+ <=> Tetrahydrofolate + dTMP + NADP+ (R06613, EC 2.1.1.148). Catalysed by thymidylate synthase (FAD): thyX (MGALJ_08440).
5) dTMP <=> dTDP. ATP + dTMP <=> ADP + dTDP (R02094, EC 2.7.4.9). Catalysed by dTMP kinase: tmk (MGALJ_57950).
6) dTDP <=> dTTP. ATP + dTDP <=> ADP + dTTP (R02093, EC 2.7.4.6). Catalysed by nucleoside-diphosphate kinase: ndk.

## UDP-MurNAc biosynthesis, Fru-6P => UDP-MurNAc (module M00995, complete in this genome)
1) D-Fructose 6-phosphate <=> D-Glucosamine 6-phosphate. L-Glutamine + D-Fructose 6-phosphate <=> L-Glutamate + D-Glucosamine 6-phosphate (R00768, EC 2.6.1.16). Catalysed by glutamine---fructose-6-phosphate transaminase (isomerizing): glmS (MGALJ_56010).
2) D-Glucosamine 6-phosphate <=> alpha-D-Glucosamine 1-phosphate. alpha-D-Glucosamine 1-phosphate <=> D-Glucosamine 6-phosphate (R02060, EC 5.4.2.10). Catalysed by phosphoglucosamine mutase: glmM (MGALJ_55910).
3) alpha-D-Glucosamine 1-phosphate <=> N-Acetyl-alpha-D-glucosamine 1-phosphate. Acetyl-CoA + alpha-D-Glucosamine 1-phosphate <=> CoA + N-Acetyl-alpha-D-glucosamine 1-phosphate (R05332, EC 2.3.1.157). Catalysed by bifunctional UDP-N-acetylglucosamine pyrophosphorylase / glucosamine-1-phosphate N-acetyltransferase: glmU (MGALJ_33100).
4) N-Acetyl-alpha-D-glucosamine 1-phosphate <=> UDP-N-acetyl-alpha-D-glucosamine. UTP + N-Acetyl-alpha-D-glucosamine 1-phosphate <=> Diphosphate + UDP-N-acetyl-alpha-D-glucosamine (R00416, EC 2.7.7.23). Catalysed by bifunctional UDP-N-acetylglucosamine pyrophosphorylase / glucosamine-1-phosphate N-acetyltransferase: glmU.
5) UDP-N-acetyl-alpha-D-glucosamine <=> UDP-N-acetyl-3-(1-carboxyvinyl)-D-glucosamine. Phosphoenolpyruvate + UDP-N-acetyl-alpha-D-glucosamine <=> UDP-N-acetyl-3-(1-carboxyvinyl)-D-glucosamine + Orthophosphate (R00660, EC 2.5.1.7). Catalysed by UDP-N-acetylglucosamine 1-carboxyvinyltransferase: murA (MGALJ_27090).
6) UDP-N-acetyl-3-(1-carboxyvinyl)-D-glucosamine <=> UDP-N-acetylmuramate. UDP-N-acetylmuramate + NAD+ <=> UDP-N-acetyl-3-(1-carboxyvinyl)-D-glucosamine + NADH + H+ (R03191, EC 1.3.1.98). Catalysed by UDP-N-acetylmuramate dehydrogenase: murB (MGALJ_50690). Alternatively: UDP-N-acetylmuramate + NADP+ <=> UDP-N-acetyl-3-(1-carboxyvinyl)-D-glucosamine + NADPH + H+ (R03192, EC 1.3.1.98). Catalysed by UDP-N-acetylmuramate dehydrogenase: murB.

## Glyoxylate cycle (module M00012, complete in this genome)
1) Acetyl-CoA + Oxaloacetate <=> Citrate. Reaction R00351 (gltA, citA), as in step 1 of module M00009.
2) Citrate <=> cis-Aconitate. Reaction R01325 (acnA), as in step 2 of module M00009.
3) cis-Aconitate <=> Isocitrate. Reaction R01900 (acnA), as in step 2 of module M00009.
4) Isocitrate <=> Glyoxylate. Isocitrate <=> Succinate + Glyoxylate (R00479, EC 4.1.3.1). Catalysed by isocitrate/methylisocitrate lyase: aceA_1 (MGALJ_15550), aceA_2 (MGALJ_50520).
5) Acetyl-CoA + Glyoxylate <=> (S)-Malate. (S)-Malate + CoA <=> Acetyl-CoA + H2O + Glyoxylate (R00472, EC 2.3.3.9). Catalysed by malate synthase: glcB (MGALJ_17230).
6) (S)-Malate <=> Oxaloacetate. Reaction R00342 (mdh), as in step 10 of module M00009.

## Threonine biosynthesis, aspartate => homoserine => threonine (module M00018, complete in this genome)
1) L-Aspartate <=> 4-Phospho-L-aspartate. Reaction R00480 (ask), as in step 1 of module M00016.
2) 4-Phospho-L-aspartate <=> L-Aspartate 4-semialdehyde. Reaction R02291 (asd), as in step 2 of module M00016.
3) L-Aspartate 4-semialdehyde <=> L-Homoserine. L-Homoserine + NAD+ <=> L-Aspartate 4-semialdehyde + NADH + H+ (R01773, EC 1.1.1.3). Catalysed by homoserine dehydrogenase: MGALJ_27300. Alternatively: L-Homoserine + NADP+ <=> L-Aspartate 4-semialdehyde + NADPH + H+ (R01775, EC 1.1.1.3). Catalysed by homoserine dehydrogenase: MGALJ_27300.
4) L-Homoserine <=> O-Phospho-L-homoserine. ATP + L-Homoserine <=> ADP + O-Phospho-L-homoserine (R01771, EC 2.7.1.39). Catalysed by homoserine kinase: thrB (MGALJ_27280).
5) O-Phospho-L-homoserine <=> L-Threonine. O-Phospho-L-homoserine + H2O <=> L-Threonine + Orthophosphate (R01466, EC 4.2.3.1). Catalysed by threonine synthase: thrC (MGALJ_27290).

## Lycopene biosynthesis, geranylgeranyl-PP => lycopene (module M00097, complete in this genome)
1) Geranylgeranyl diphosphate <=> Prephytoene diphosphate. 2 Geranylgeranyl diphosphate <=> Diphosphate + Prephytoene diphosphate (R02065, EC 2.5.1.32). Catalysed by 15-cis-phytoene synthase: MGALJ_28860.
2) Prephytoene diphosphate <=> 15-cis-Phytoene. Prephytoene diphosphate <=> Diphosphate + 15-cis-Phytoene (R04218, EC 2.5.1.32). Catalysed by 15-cis-phytoene synthase: MGALJ_28860.
3) 15-cis-Phytoene <=> 15,9'-dicis-Phytofluene. Reaction R09653. No gene is listed for this step.
4) 15,9'-dicis-Phytofluene <=> 9,15,9'-tricis-zeta-Carotene. Reaction R09654. No gene is listed for this step.
5) 9,15,9'-tricis-zeta-Carotene <=> 9,9'-dicis-zeta-Carotene. Reaction R09655. No gene is listed for this step.
6) 9,9'-dicis-zeta-Carotene <=> 7,9,9'-tricis-Neurosporene. Reaction R09656. No gene is listed for this step.
7) 7,9,9'-tricis-Neurosporene <=> 7,9,7',9'-tetracis-Lycopene. Reaction R09658. No gene is listed for this step.
8) 7,9,7',9'-tetracis-Lycopene <=> Lycopene. Reaction R07512. No gene is listed for this step.
9) From the product of step 2: 15-cis-Phytoene <=> all-trans-Phytofluene. 15-cis-Phytoene + Acceptor <=> all-trans-Phytofluene + Reduced acceptor (R09692, EC 1.3.99.28, 1.3.99.29, 1.3.99.31). Catalysed by phytoene desaturase: MGALJ_28870.
